Pyrimidine synthesis in Staphylococcus aureus subsp aureus HO 5096 0412
Subsystem of AGORA2 Staphylococcus aureus subsp aureus HO 5096 0412, a genome-scale metabolic model of Staphylococcus aureus subsp aureus HO 5096 0412, version 2.01. It holds 23 reactions and 14 genes.

- 2 ATP + L-glutamine + H2O + Bicarbonate => 2 ADP + Carbamoyl phosphate + L-glutamate + 2 H+ + phosphate in the cytosol. Carbamoyl-Phosphate Synthase (Glutamine-Hydrolysing) (EC 6.3.5.5), encoded by 1074252.3.1053_4.peg or 1074252.3.1054_1.peg.
- L-aspartate + Carbamoyl phosphate => N-Carbamoyl-L-aspartate + H+ + phosphate in the cytosol. aspartate carbamoyltransferase (EC 2.1.3.2), encoded by 1074252.3.1051_5.peg.
- (S)-dihydroorotate + H2O <=> N-Carbamoyl-L-aspartate + H+ in the cytosol. Dihydroorotase (EC 3.5.2.3), encoded by 1074252.3.1052_6.peg.
- ATP + L-glutamine + H2O + UTP => ADP + CTP + L-glutamate + 2 H+ + phosphate in the cytosol. CTP Synthase (Glutamine) (EC 6.3.4.2), encoded by 1074252.3.2063_19.peg.
- (S)-dihydroorotate + Ubiquinone-8 => Orotate + Ubiquinol-8 in the cytosol. dihydoorotic acid dehydrogenase (quinone8) (EC 1.3.5.2), encoded by 1074252.3.2529_7.peg.
- Orotate + 5-Phospho-alpha-D-ribose 1-diphosphate => Orotidine 5-phosphate + Diphosphate in the cytosol. Orotidine-5-phosphate pyrophosphate phosphoribosyltransferase (EC 2.4.2.10), encoded by 1074252.3.1056_13.peg.
- H+ + Orotidine 5-phosphate => CO2 + UMP in the cytosol. Orotidine-5-Phosphate Decarboxylase (EC 4.1.1.23), encoded by 1074252.3.1055_14.peg.
- (S)-dihydroorotate + Menaquinone 8 => Menaquinol 8 + Orotate in the cytosol. dihydroorotic acid (menaquinone-8) (EC 1.3.5.2), encoded by 1074252.3.2529_7.peg.
- ATP + Uridine => ADP + H+ + UMP in the cytosol. Uridine Kinase (ATP:Uridine) (EC 2.7.1.213, 2.7.1.48), encoded by SAEMRSA15_RS08270.
- Cytidine + dCTP => CMP + dCDP + H+ in the cytosol. cytidine kinase (dCTP:Cytidine) (EC 2.7.1.48), encoded by SAEMRSA15_RS08270.
- Cytidine + dUTP => CMP + dUDP + H+ in the cytosol. cytidine kinase (dUTP:Cytidine) (EC 2.7.1.48), encoded by SAEMRSA15_RS08270.
- Cytidine + dATP => CMP + dADP + H+ in the cytosol. cytidine kinase (dATP:Cytidine) (EC 2.7.1.48), encoded by SAEMRSA15_RS08270.
- Cytidine + dGTP => CMP + dGDP + H+ in the cytosol. cytidine kinase (dGTP:Cytidine) (EC 2.7.1.48), encoded by SAEMRSA15_RS08270.
- Cytidine + dTTP => CMP + dTDP + H+ in the cytosol. cytidine kinase (dTTP:Cytidine) (EC 2.7.1.48), encoded by SAEMRSA15_RS08270.
- GTP + Uridine => GDP + H+ + UMP in the cytosol. uridine kinase (GTP:Uridine) (EC 2.7.1.48), encoded by SAEMRSA15_RS08270.
- ITP(3-) + Uridine => H+ + IDP(3-) + UMP in the cytosol. uridine kinase (ITP:Uridine) (EC 2.7.1.48), encoded by SAEMRSA15_RS08270.
- Uridine + UTP => H+ + UDP + UMP in the cytosol. uridine kinase (UTP:Uridine) (EC 2.7.1.48), encoded by SAEMRSA15_RS08270.
- dCTP + Uridine => dCDP + H+ + UMP in the cytosol. uridine kinase (dCTP:Uridine) (EC 2.7.1.48), encoded by SAEMRSA15_RS08270.
- dUTP + Uridine => dUDP + H+ + UMP in the cytosol. uridine kinase (dUTP:Uridine) (EC 2.7.1.48), encoded by SAEMRSA15_RS08270.
- dATP + Uridine => dADP + H+ + UMP in the cytosol. uridine kinase (dATP:Uridine) (EC 2.7.1.48), encoded by SAEMRSA15_RS08270.
- dGTP + Uridine => dGDP + H+ + UMP in the cytosol. uridine kinase (dGTP:Uridine) (EC 2.7.1.48), encoded by SAEMRSA15_RS08270.
- dTTP + Uridine => dTDP + H+ + UMP in the cytosol. uridine kinase (dTTP:Uridine) (EC 2.7.1.48), encoded by SAEMRSA15_RS08270.
- alpha-D-Ribose 5-phosphate + uracil <=> H2O + Pseudouridine 5-phosphate in the cytosol. yUMP synthetase (EC 4.2.1.70), encoded by (SAEMRSA15_RS11690 and SAEMRSA15_RS05940) or (unknown gene and SAEMRSA15_RS05550 and unknown gene and SAEMRSA15_RS08995 and SAEMRSA15_RS07675 and unknown gene).